One subsystem of Path2Models BMID000000142725, a genome-scale metabolic model of Haloferax mediterranei (strain ATCC 33500 / DSM 1411 / JCM 8866 / NBRC 14739 / NCIMB 2177 / R-4): 9 reactions and 12 genes.
The model assigns no subsystems; reactions are grouped by the KEGG pathway of their KEGG reaction, so a group may be only a fragment of its pathway. Arrows are two-way because the pipeline did not curate directions.

1. L-Phenylalanine:2-oxoglutarate aminotransferase, EC 2.6.1.1, 2.6.1.24, 2.6.1.42, 2.6.1.5, 2.6.1.57, 2.6.1.58, 2.6.1.60, 2.6.1.7, 2.6.1.9
   2-oxoglutarate + L-phenylalanine <=> keto-phenylpyruvate + L-glutamate  (intracellular)
   Genes: hisC [HFX_1360] or HFX_RS04730 [HFX_0971] or HFX_RS08125 [HFX_1659] or HFX_RS17000 [HFX_6040]

2. L-phenylalanine:NAD+ oxidoreductase (deaminating), EC 1.4.1.20, 1.4.1.9
   H2O + NAD(+) + L-phenylalanine <=> H(+) + NADH(2-) + NH4(+) + keto-phenylpyruvate  (intracellular)
   Genes: HFX_RS04730 [HFX_0971] or hisC [HFX_1360] or HFX_RS08125 [HFX_1659] or HFX_RS17000 [HFX_6040]

3. Phenylethylalcohol:NAD+ oxidoreductase, EC 1.1.1.1, 1.1.1.90
   H(+) + NADH(2-) + phenylacetaldehyde <=> 2-phenylethanol + NAD(+)  (intracellular)
   Genes: HFX_RS16410 [HFX_5205]

4. (S)-3-hydroxyacyl-CoA:NAD+ oxidoreductase, EC 1.1.1.157, 1.1.1.35
   H(+) + NADH(2-) + 3-oxoadipyl-CoA(5-) <=> 3-hydroxyadipyl-CoA + NAD(+)  (intracellular)
   Genes: HFX_RS07385 [HFX_1509] or HFX_RS18395 [HFX_6355]

5. L-Phenylalanine:oxygen oxidoreductase (deaminating), EC 1.4.3.2
   H2O + dioxygen + L-phenylalanine <=> NH4(+) + keto-phenylpyruvate + hydrogen peroxide  (intracellular)
   Genes: HFX_RS04730 [HFX_0971] or hisC [HFX_1360] or HFX_RS08125 [HFX_1659] or HFX_RS17000 [HFX_6040]

6. L-phenylalanine:pyruvate aminotransferase, EC 2.6.1.58
   pyruvate + L-phenylalanine <=> keto-phenylpyruvate + L-alanine zwitterion  (intracellular)
   Genes: HFX_RS04730 [HFX_0971] or hisC [HFX_1360] or HFX_RS08125 [HFX_1659] or HFX_RS17000 [HFX_6040]

7. phenylacetyl-CoA:oxygen oxidoreductase (1,2-epoxidizing), EC 1.14.13.149
   H2O + 2-(1,2-epoxy-1,2-dihydrophenyl)acetyl-CoA + NADP(+) <=> H(+) + dioxygen + phenylacetyl-CoA(4-) + NADPH  (intracellular)
   Genes: paaC [HFX_6377] or paaB [HFX_6378] or paaA [HFX_6379]

8. L-Phenylalanine:oxygen 2-oxidoreductase (decarboxylating), EC 1.11.1.21, 1.11.1.7
   dioxygen + L-phenylalanine <=> CO(2) + 2-phenylacetamide  (intracellular)
   Genes: katG [HFX_1866]

9. Phenylacetate:CoA ligase, EC 6.2.1.-, 6.2.1.30
   diphosphate(3-) + AMP + phenylacetyl-CoA(4-) <=> CoA + ATP + phenylacetate  (intracellular)
   Genes: paaK [HFX_6359] or paaK [HFX_6372]

Genes: paaK, hisC, HFX_RS04730, HFX_RS08125, HFX_RS17000, HFX_RS16410, katG, paaC, paaB, paaA, HFX_RS07385, HFX_RS18395

Subsystem: Phenylalanine metabolism